One subsystem of 1598.864 (emmamglass/ProbioticsAndWomensHealth), a genome-scale metabolic model of Limosilactobacillus reuteri: 3 reactions and 4 genes.
The model file names no subsystems; reactions are grouped by the subsystem or pathway that their identifiers have in BiGG, VMH, KEGG or MetaCyc, so a group may be only a fragment of its pathway.
Identifiers like lre:Lreu_1496 are KEGG genes, often of other species, which seem to stand in for this genome's matching genes.

reaction | equation | compartment | EC | gene rule | PMID
2-phenyl-1,3-propanediol monocarbamate:NAD+ oxidoreductase | 2-Phenyl-1,3-propanediol monocarbamate + NAD ⇌ 3-Carbamoyl-2-phenylpropionaldehyde + NADH + H+ | cytosol | 1.1.1.1 | lre:Lreu_1496 or lre:Lreu_1535 or lre:Lreu_1589 or btt:HD73_3744 | -
4-hydroxy-5-phenyltetrahydro-1,3-oxazin-2-one:NAD+ oxidoreductase | 4-Hydroxy-5-phenyltetrahydro-1,3-oxazin-2-one + NAD → 5-Phenyl-1,3-oxazinane-2,4-dione + NADH + H+ | cytosol | 1.1.1.1 | lre:Lreu_1496 or lre:Lreu_1535 or lre:Lreu_1589 or btt:HD73_3744 | -
alcophosphamide:NAD+ oxidoreductase | Aldophosphamide + NADH + H+ ⇌ Alcophosphamide + NAD | cytosol | 1.1.1.1 | lre:Lreu_1496 or lre:Lreu_1535 or lre:Lreu_1589 or btt:HD73_3744 | -

Genes: lre:Lreu_1496, lre:Lreu_1535, lre:Lreu_1589, btt:HD73_3744

Subsystem: Drug metabolism - cytochrome P450